Triacylglycerol Degradation TG(22:1(13Z)/18:1(9Z)/18:3(9Z,12Z,15Z)) (SMP0014083, PW014947)

Organism: Arabidopsis thaliana
Category: Metabolite Pathway / Metabolic

Description:
In higher plants, the primary seed storage reserve is triacylglycerol rather than carbohydrates. Thus, triacylglycerol degradation is an important pathway from which plants obtain energy for growth. First, triacylglycerol lipase, an enzyme localized to the oil body (storage vacuole) membrane, catalyzes the conversion of a triglyceride into a 1,2-diglyceride. Second, the predicted enzyme diglyceride lipase (coloured orange in the image) is theorized to catalyze the conversion of a 1,2-diglyceride iinto a 2-acylglycerol. Third, a 2-acylglycerol is spontaneously converted into a 1-monoglyceride. Fourth, acylhydrolase catalyzes the conversion of a 1-monoglyceride into glycerol. Fifth, glycerol kinase catalyzes the conversion of glycerol into glycerol 3-phosphate. Sixth, glycerol-3-phosphate dehydrogenase (coloured dark green in the image), localized to the mitochondrial inner membrane, catalyzes the conversion of glycerol 3-phosphate into glycerone phosphate.

Proteins:
glycerol kinase (NHO1, Q9M8L4); acylhydrolase (DSEL, O49523); glycerol 3-phosphate transporter (?, Z0Z000); glycerol-3-phosphate dehydrogenase (SDP6, Q9SS48); diglyceride lipase (?, Z0Z000); triacylglycerol lipase (SDP1, Q9LZA6)

Metabolites:
Adenosine diphosphate; Adenosine triphosphate; Alpha-Linolenic acid; DG(22:1(13Z)/18:1(9Z)/0:0); Erucic acid; Glycerol; Glycerol 3-phosphate; Glycerone phosphate; Hydrogen Ion; MG(0:0/18:1(9Z)/0:0); MG(18:1(9Z)/0:0/0:0); Oleic acid; TG(22:1(13Z)/18:1(9Z)/18:3(9Z,12Z,15Z)); Water; an electron-transfer quinone; electron-transfer quinol

Steps:
1. Water + TG(22:1(13Z)/18:1(9Z)/18:3(9Z,12Z,15Z)) => DG(22:1(13Z)/18:1(9Z)/0:0) + Alpha-Linolenic acid + Hydrogen Ion; enzyme: triacylglycerol lipase (SDP1); EC 3.1.1.3
2. Water + DG(22:1(13Z)/18:1(9Z)/0:0) => MG(0:0/18:1(9Z)/0:0) + Hydrogen Ion + Erucic acid; enzyme: diglyceride lipase (?); EC 3.1.1.34/3.1.1.79
3. MG(0:0/18:1(9Z)/0:0) => MG(18:1(9Z)/0:0/0:0); spontaneous
4. Water + MG(18:1(9Z)/0:0/0:0) => Glycerol + Oleic acid + Hydrogen Ion; enzyme: acylhydrolase (DSEL); EC 3.1.1.23
5. Glycerol + Adenosine triphosphate <=> Adenosine diphosphate + Hydrogen Ion + Glycerol 3-phosphate; enzyme: glycerol kinase (NHO1); EC 2.7.1.30
6. Transport: Glycerol 3-phosphate [Cytosol] => Glycerol 3-phosphate [Mitochondrial Inner Membrane]; transporter: glycerol 3-phosphate transporter (?)
7. Glycerol 3-phosphate + an electron-transfer quinone => Glycerone phosphate + electron-transfer quinol; enzyme: glycerol-3-phosphate dehydrogenase (SDP6); EC 1.1.5.3

Linked pathways:
diacylglycerol and triacylglycerol biosynthesis via TG(22:1(13Z)/18:1(9Z)/18:3(9Z,12Z,15Z))

References:
PMID 22303259, PMID 21477884, PMID 14756771, PMID 12586344, PMID 11130712, PMID 27862469, PMID 11130713